One subsystem of Path2Models BMID000000140677, a genome-scale metabolic model of Nostoc azollae (strain 0708): 2 reactions and 1 gene.
The model assigns no subsystems; reactions are grouped by the KEGG pathway of their KEGG reaction, so a group may be only a fragment of its pathway. Arrows are two-way because the pipeline did not curate directions.

1. retinol:NAD+ oxidoreductase, EC 1.1.1.1, 1.1.1.105
   H(+) + NADH(2-) + retinal <-> all-trans-retinol + NAD(+)  (intracellular)
   Genes: Aazo_4639

2. retinol: NADP+ oxidoreductase, EC 1.1.1.-, 1.1.1.105, 1.1.1.300
   H(+) + retinal + NADPH <-> all-trans-retinol + NADP(+)  (intracellular)
   Genes: Aazo_4639

Subsystem: Retinol metabolism